One subsystem of Lactobacillus plantarum strain LPL-1 (Tjmoutinho/Lactobacillus), a genome-scale metabolic model of Lactiplantibacillus plantarum: 9 reactions and 12 genes.
The model file names no subsystems; reactions are grouped by the subsystem or pathway that their identifiers have in BiGG, VMH, KEGG or MetaCyc, so a group may be only a fragment of its pathway.

1. D-sorbitol-6-phosphate:NAD 2-oxidoreductase, EC 1.1.1.140
   NAD + Sorbitol 6-phosphate <-> NADH + H+ + D-fructose-6-phosphate  (cytosol)
   Genes: 1590_._482_._peg_._3141 or 1590_._482_._peg_._3141

2. ATP:6-deoxy-L-galactose 1-phosphotransferase, EC 2.7.1.52
   ATP + L-Fucose <-> ADP + H+ + L-Fucose 1-phosphate  (cytosol)
   Genes: 1590_._482_._peg_._1261

3. ATP:D-fructose 1-phosphotransferase, EC 2.7.1.3
   ATP + D-Fructose <-> ADP + H+ + D-fructose-1-phosphate  (cytosol)
   Genes: 1590_._482_._peg_._2321

4. ATP:D-fructose-1-phosphate 6-phosphotransferase, EC 2.7.1.56
   ATP + D-fructose-1-phosphate <-> ADP + H+ + D-fructose-1,6-bisphosphate  (cytosol)
   Genes: 1590_._482_._peg_._1261 or 1590_._482_._peg_._96

5. D-Fructose 1-phosphate D-glyceraldehyde-3-phosphate-lyase, EC 4.1.2.13
   D-fructose-1-phosphate <-> Glycerone-phosphate + D-Glyceraldehyde  (cytosol)
   Genes: 1590_._482_._peg_._2820

6. L-Rhamnulose-1-phosphate lactaldehyde-lyase, EC 4.1.2.19
   L-Rhamnulose 1-phosphate <-> Glycerone-phosphate + L-Lactaldehyde  (cytosol)
   Genes: 1590_._482_._peg_._3170 or (1590_._482_._peg_._25 or 1590_._482_._peg_._804)

7. ATP:D-glyceraldehyde 3-phosphotransferase, EC 2.7.1.28
   ATP + D-Glyceraldehyde <-> ADP + H+ + Glyceraldehyde3-phosphate  (cytosol)
   Genes: 1590_._482_._peg_._270 or 1590_._482_._peg_._65

8. L-Rhamnose ketol-isomerase, EC 5.3.1.14
   L-Rhamnose <-> L-Rhamnulose  (cytosol)
   Genes: 1590_._482_._peg_._3169 or 1590_._482_._peg_._3169

9. ATP:L-rhamnulose 1-phosphotransferase, EC 2.7.1.5
   ATP + L-Rhamnulose <-> ADP + H+ + L-Rhamnulose 1-phosphate  (cytosol)
   Genes: 1590_._482_._peg_._3167

Genes: 1590_._482_._peg_._270, 1590_._482_._peg_._65, 1590_._482_._peg_._1261, 1590_._482_._peg_._96, 1590_._482_._peg_._3167, 1590_._482_._peg_._3141, 1590_._482_._peg_._2321, 1590_._482_._peg_._2820, 1590_._482_._peg_._3169, 1590_._482_._peg_._3170, 1590_._482_._peg_._25, 1590_._482_._peg_._804

Subsystem: Fructose and mannose metabolism